Pathway: Biosynthesis of amino acids - Pseudarthrobacter sulfonivorans
KEGG pathway psul01230
Organism: Pseudarthrobacter sulfonivorans (Prokaryotes > Bacteria > Actinomycetota > Pseudarthrobacter)
Genes are placed on KEGG's reference pathway by orthology. The organism may not use every step.
Class: Pathway map

This map presents a modular architecture of the biosynthesis pathways of twenty amino acids, which may be viewed as consisting of the core part and its extensions. The core part is the KEGG module for conversion of three-carbon compounds from glyceraldehyde-3P to pyruvate, together with the pathways around serine and glycine. This KEGG module is the most conserved one in the KEGG MODULE database and is found in almost all the completely sequenced genomes. The extensions are the pathways containing the reaction modules RM001, RM033, RM032, and RM002 for biosynthesis of branched-chain amino acids (left) and basic amino acids (bottom), and the pathways for biosynthesis of histidine and aromatic amino acids (top right). It is interesting to note that the so-called essential amino acids that cannot be synthesized in human and other organisms generally appear in these extensions. Furthermore, the bottom extension of basic amino acids appears to be most divergent containing multiple pathways for lysine biosynthesis and multiple gene sets for arginine biosynthesis.

Valine/isoleucine biosynthesis, pyruvate => valine / 2-oxobutanoate => isoleucine (module M00019, complete in this genome)
1. Pyruvate => (S)-2-Acetolactate. (S)-2-Acetolactate + CO2 <=> 2 Pyruvate (R00226, EC 2.2.1.6). Catalysed by acetolactate synthase I/II/III large subunit: AU252_01025, AU252_01175, AU252_05855, AU252_12450, AU252_12760, AU252_13855, AU252_19110, AU252_22320; acetolactate synthase I/III small subunit: AU252_19115.
2. (S)-2-Acetolactate <=> 3-Hydroxy-3-methyl-2-oxobutanoic acid (R05071, EC 1.1.1.86). Catalysed by ketol-acid reductoisomerase: AU252_19120.
3. 3-Hydroxy-3-methyl-2-oxobutanoic acid => (R)-2,3-Dihydroxy-3-methylbutanoate. (R)-2,3-Dihydroxy-3-methylbutanoate + NADP+ <=> 3-Hydroxy-3-methyl-2-oxobutanoic acid + NADPH + H+ (R04440, EC 1.1.1.86). Catalysed by ketol-acid reductoisomerase: AU252_19120.
  Alternative to steps 2-3: (S)-2-Acetolactate => (R)-2,3-Dihydroxy-3-methylbutanoate. (R)-2,3-Dihydroxy-3-methylbutanoate + NADP+ <=> (S)-2-Acetolactate + NADPH + H+ (R04439, EC 1.1.1.86). Catalysed by ketol-acid reductoisomerase: AU252_19120.
4. (R)-2,3-Dihydroxy-3-methylbutanoate => 3-Methyl-2-oxobutanoic acid. (R)-2,3-Dihydroxy-3-methylbutanoate <=> 3-Methyl-2-oxobutanoic acid + H2O (R04441, EC 4.2.1.9). Catalysed by dihydroxy-acid dehydratase: AU252_19105.
5. 3-Methyl-2-oxobutanoic acid <=> L-Valine. L-Valine + 2-Oxoglutarate <=> 3-Methyl-2-oxobutanoic acid + L-Glutamate (R01214, EC 2.6.1.42). Catalysed by branched-chain amino acid aminotransferase: AU252_19160.
6. New starting compound: 2-Oxobutanoate => (S)-2-Aceto-2-hydroxybutanoate. Pyruvate + 2-Oxobutanoate <=> (S)-2-Aceto-2-hydroxybutanoate + CO2 (R08648, EC 2.2.1.6). Catalysed by acetolactate synthase I/II/III large subunit: AU252_01025, AU252_01175, AU252_05855, AU252_12450, AU252_12760, AU252_13855, AU252_19110, AU252_22320; acetolactate synthase I/III small subunit: AU252_19115.
7. (S)-2-Aceto-2-hydroxybutanoate <=> (R)-3-Hydroxy-3-methyl-2-oxopentanoate (R05069, EC 1.1.1.86). Catalysed by ketol-acid reductoisomerase: AU252_19120.
8. (R)-3-Hydroxy-3-methyl-2-oxopentanoate => (R)-2,3-Dihydroxy-3-methylpentanoate. (R)-2,3-Dihydroxy-3-methylpentanoate + NADP+ <=> (R)-3-Hydroxy-3-methyl-2-oxopentanoate + NADPH + H+ (R05068, EC 1.1.1.86). Catalysed by ketol-acid reductoisomerase: AU252_19120.
9. (R)-2,3-Dihydroxy-3-methylpentanoate => (S)-3-Methyl-2-oxopentanoic acid. (R)-2,3-Dihydroxy-3-methylpentanoate <=> (S)-3-Methyl-2-oxopentanoic acid + H2O (R05070, EC 4.2.1.9). Catalysed by dihydroxy-acid dehydratase: AU252_19105.
10. (S)-3-Methyl-2-oxopentanoic acid <=> L-Isoleucine. L-Isoleucine + 2-Oxoglutarate <=> (S)-3-Methyl-2-oxopentanoic acid + L-Glutamate (R02199, EC 2.6.1.42). Catalysed by branched-chain amino acid aminotransferase: AU252_19160.

Lysine biosynthesis, succinyl-DAP pathway, aspartate => lysine (module M00016, complete in this genome)
1. L-Aspartate => 4-Phospho-L-aspartate. ATP + L-Aspartate <=> ADP + 4-Phospho-L-aspartate (R00480, EC 2.7.2.4). Catalysed by aspartate kinase: AU252_07410.
2. 4-Phospho-L-aspartate => L-Aspartate 4-semialdehyde. L-Aspartate 4-semialdehyde + Orthophosphate + NADP+ <=> 4-Phospho-L-aspartate + NADPH + H+ (R02291, EC 1.2.1.11). Catalysed by aspartate-semialdehyde dehydrogenase: AU252_16600.
3. L-Aspartate 4-semialdehyde => (2S,4S)-4-Hydroxy-2,3,4,5-tetrahydrodipicolinate. L-Aspartate 4-semialdehyde + Pyruvate <=> (2S,4S)-4-Hydroxy-2,3,4,5-tetrahydrodipicolinate + H2O (R10147, EC 4.3.3.7). Catalysed by 4-hydroxy-tetrahydrodipicolinate synthase: AU252_03135, AU252_09200.
4. (2S,4S)-4-Hydroxy-2,3,4,5-tetrahydrodipicolinate => 2,3,4,5-Tetrahydrodipicolinate. 2,3,4,5-Tetrahydrodipicolinate + NAD+ + H2O <=> (2S,4S)-4-Hydroxy-2,3,4,5-tetrahydrodipicolinate + NADH + H+ (R04198, EC 1.17.1.8). Catalysed by 4-hydroxy-tetrahydrodipicolinate reductase: AU252_03160. Alternatively: 2,3,4,5-Tetrahydrodipicolinate + NADP+ + H2O <=> (2S,4S)-4-Hydroxy-2,3,4,5-tetrahydrodipicolinate + NADPH + H+ (R04199, EC 1.17.1.8). Catalysed by 4-hydroxy-tetrahydrodipicolinate reductase: AU252_03160.
5. 2,3,4,5-Tetrahydrodipicolinate => N-Succinyl-2-L-amino-6-oxoheptanedioate. Succinyl-CoA + 2,3,4,5-Tetrahydrodipicolinate + H2O <=> CoA + N-Succinyl-2-L-amino-6-oxoheptanedioate (R04365, EC 2.3.1.117). Catalysed by 2,3,4,5-tetrahydropyridine-2,6-dicarboxylate N-succinyltransferase: AU252_17735.
6. N-Succinyl-2-L-amino-6-oxoheptanedioate => N-Succinyl-LL-2,6-diaminoheptanedioate. N-Succinyl-LL-2,6-diaminoheptanedioate + 2-Oxoglutarate <=> N-Succinyl-2-L-amino-6-oxoheptanedioate + L-Glutamate (R04475, EC 2.6.1.17). Catalysed by acetylornithine/N-succinyldiaminopimelate aminotransferase: argD (AU252_02890); N-succinyldiaminopimelate aminotransferase: AU252_19290.
7. N-Succinyl-LL-2,6-diaminoheptanedioate => LL-2,6-Diaminoheptanedioate. N-Succinyl-LL-2,6-diaminoheptanedioate + H2O <=> Succinate + LL-2,6-Diaminoheptanedioate (R02734, EC 3.5.1.18). Catalysed by succinyl-diaminopimelate desuccinylase: AU252_17740.
8. LL-2,6-Diaminoheptanedioate <=> meso-2,6-Diaminoheptanedioate (R02735, EC 5.1.1.7). Catalysed by diaminopimelate epimerase: AU252_03075.
9. meso-2,6-Diaminoheptanedioate => L-Lysine. meso-2,6-Diaminoheptanedioate <=> L-Lysine + CO2 (R00451, EC 4.1.1.20). Catalysed by diaminopimelate decarboxylase: AU252_18645.

Histidine biosynthesis, PRPP => histidine (module M00026, complete in this genome)
1. 5-Phospho-alpha-D-ribose 1-diphosphate => 1-(5-Phospho-D-ribosyl)-ATP. 1-(5-Phospho-D-ribosyl)-ATP + Diphosphate <=> ATP + 5-Phospho-alpha-D-ribose 1-diphosphate (R01071, EC 2.4.2.17). Catalysed by ATP phosphoribosyltransferase: AU252_01970.
2. 1-(5-Phospho-D-ribosyl)-ATP => Phosphoribosyl-AMP. 1-(5-Phospho-D-ribosyl)-ATP + H2O <=> Phosphoribosyl-AMP + Diphosphate (R04035, EC 3.6.1.31). Catalysed by phosphoribosyl-ATP pyrophosphohydrolase: hisE (AU252_01975).
3. Phosphoribosyl-AMP => 5-(5-Phospho-D-ribosylaminoformimino)-1-(5-phosphoribosyl)-imidazole-4-carboxamide. Phosphoribosyl-AMP + H2O <=> 5-(5-Phospho-D-ribosylaminoformimino)-1-(5-phosphoribosyl)-imidazole-4-carboxamide (R04037, EC 3.5.4.19). Catalysed by phosphoribosyl-AMP cyclohydrolase: AU252_01955.
4. 5-(5-Phospho-D-ribosylaminoformimino)-1-(5-phosphoribosyl)-imidazole-4-carboxamide <=> N-(5'-Phospho-D-1'-ribulosylformimino)-5-amino-1-(5''-phospho-D-ribosyl)-4-imidazolecarboxamide (R04640, EC 5.3.1.16). Catalysed by phosphoribosyl isomerase A: AU252_03030.
5. N-(5'-Phospho-D-1'-ribulosylformimino)-5-amino-1-(5''-phospho-D-ribosyl)-4-imidazolecarboxamide => D-erythro-1-(Imidazol-4-yl)glycerol 3-phosphate. N-(5'-Phospho-D-1'-ribulosylformimino)-5-amino-1-(5''-phospho-D-ribosyl)-4-imidazolecarboxamide + L-Glutamine <=> D-erythro-1-(Imidazol-4-yl)glycerol 3-phosphate + 1-(5'-Phosphoribosyl)-5-amino-4-imidazolecarboxamide + L-Glutamate (R04558, EC 4.3.2.10). Catalysed by imidazole glycerol-phosphate synthase subunit HisF: AU252_01965; imidazole glycerol-phosphate synthase subunit HisH: AU252_03035.
6. D-erythro-1-(Imidazol-4-yl)glycerol 3-phosphate => 3-(Imidazol-4-yl)-2-oxopropyl phosphate. D-erythro-1-(Imidazol-4-yl)glycerol 3-phosphate <=> 3-(Imidazol-4-yl)-2-oxopropyl phosphate + H2O (R03457, EC 4.2.1.19). Catalysed by imidazoleglycerol-phosphate dehydratase: AU252_03040.
7. 3-(Imidazol-4-yl)-2-oxopropyl phosphate => L-Histidinol phosphate. L-Histidinol phosphate + 2-Oxoglutarate <=> 3-(Imidazol-4-yl)-2-oxopropyl phosphate + L-Glutamate (R03243, EC 2.6.1.9). Catalysed by histidinol-phosphate aminotransferase: AU252_03045, AU252_05230, AU252_10875.
8. L-Histidinol phosphate => L-Histidinol. L-Histidinol phosphate + H2O <=> L-Histidinol + Orthophosphate (R03013, EC 3.1.3.15). Catalysed by histidinol-phosphatase: AU252_18490.
9. L-Histidinol => L-Histidinal. L-Histidinol + NAD+ <=> L-Histidinal + NADH + H+ (R03012, EC 1.1.1.23). Catalysed by histidinol dehydrogenase: AU252_02440.
10. L-Histidinal => L-Histidine. L-Histidinal + H2O + NAD+ <=> L-Histidine + NADH + H+ (R01163, EC 1.1.1.23). Catalysed by histidinol dehydrogenase: AU252_02440.

Shikimate pathway, phosphoenolpyruvate + erythrose-4P => chorismate (module M00022, complete in this genome)
1. Phosphoenolpyruvate + D-Erythrose 4-phosphate => 2-Dehydro-3-deoxy-D-arabino-heptonate 7-phosphate. Phosphoenolpyruvate + D-Erythrose 4-phosphate + H2O <=> 2-Dehydro-3-deoxy-D-arabino-heptonate 7-phosphate + Orthophosphate (R01826, EC 2.5.1.54). Catalysed by 3-deoxy-7-phosphoheptulonate synthase: AU252_02595, AU252_14800.
2. 2-Dehydro-3-deoxy-D-arabino-heptonate 7-phosphate => 3-Dehydroquinate. 2-Dehydro-3-deoxy-D-arabino-heptonate 7-phosphate <=> 3-Dehydroquinate + Orthophosphate (R03083, EC 4.2.3.4). Catalysed by 3-dehydroquinate synthase: AU252_20930.
3. 3-Dehydroquinate => 3-Dehydroshikimate. 3-Dehydroquinate <=> 3-Dehydroshikimate + H2O (R03084, EC 4.2.1.10). Catalysed by 3-dehydroquinate dehydratase II: AU252_14380.
4. 3-Dehydroshikimate => Shikimate. Reaction R02413. No gene is listed for this step.
5. Shikimate => Shikimate 3-phosphate. ATP + Shikimate <=> ADP + Shikimate 3-phosphate (R02412, EC 2.7.1.71). Catalysed by shikimate kinase: AU252_20925.
6. Shikimate 3-phosphate => 5-O-(1-Carboxyvinyl)-3-phosphoshikimate. Phosphoenolpyruvate + Shikimate 3-phosphate <=> Orthophosphate + 5-O-(1-Carboxyvinyl)-3-phosphoshikimate (R03460, EC 2.5.1.19). Catalysed by 3-phosphoshikimate 1-carboxyvinyltransferase: AU252_18500.
7. 5-O-(1-Carboxyvinyl)-3-phosphoshikimate => Chorismate. 5-O-(1-Carboxyvinyl)-3-phosphoshikimate <=> Chorismate + Orthophosphate (R01714, EC 4.2.3.5). Catalysed by chorismate synthase: AU252_20920.

Glycolysis, core module involving three-carbon compounds (module M00002, complete in this genome)
1. Glycerone phosphate <=> D-Glyceraldehyde 3-phosphate. D-Glyceraldehyde 3-phosphate <=> Glycerone phosphate (R01015, EC 5.3.1.1). Catalysed by triosephosphate isomerase (TIM): AU252_22000.
2. D-Glyceraldehyde 3-phosphate <=> 3-Phospho-D-glyceroyl phosphate. D-Glyceraldehyde 3-phosphate + Orthophosphate + NAD+ <=> 3-Phospho-D-glyceroyl phosphate + NADH + H+ (R01061, EC 1.2.1.12). Catalysed by glyceraldehyde 3-phosphate dehydrogenase (phosphorylating): AU252_12940, AU252_19590, AU252_22010.
3. 3-Phospho-D-glyceroyl phosphate <=> 3-Phospho-D-glycerate. ATP + 3-Phospho-D-glycerate <=> ADP + 3-Phospho-D-glyceroyl phosphate (R01512, EC 2.7.2.3). Catalysed by phosphoglycerate kinase: pgk (AU252_22005).
4. 3-Phospho-D-glycerate <=> 2-Phospho-D-glycerate. 2-Phospho-D-glycerate <=> 3-Phospho-D-glycerate (R01518, EC 5.4.2.11). Catalysed by 2,3-bisphosphoglycerate-dependent phosphoglycerate mutase: AU252_06600.
5. 2-Phospho-D-glycerate <=> Phosphoenolpyruvate. 2-Phospho-D-glycerate <=> Phosphoenolpyruvate + H2O (R00658, EC 4.2.1.11). Catalysed by enolase 1/2/3: eno (AU252_04385).
6. Phosphoenolpyruvate => Pyruvate. ATP + Pyruvate <=> ADP + Phosphoenolpyruvate (R00200, EC 2.7.1.40). Catalysed by pyruvate kinase: AU252_01905.

Threonine biosynthesis, aspartate => homoserine => threonine (module M00018, complete in this genome)
1. L-Aspartate => 4-Phospho-L-aspartate. Reaction R00480 (AU252_07410), as in step 1 of module M00016.
2. 4-Phospho-L-aspartate => L-Aspartate 4-semialdehyde. Reaction R02291 (AU252_16600), as in step 2 of module M00016.
3. L-Aspartate 4-semialdehyde => L-Homoserine. L-Homoserine + NAD+ <=> L-Aspartate 4-semialdehyde + NADH + H+ (R01773, EC 1.1.1.3). Catalysed by homoserine dehydrogenase: AU252_18650. Alternatively: L-Homoserine + NADP+ <=> L-Aspartate 4-semialdehyde + NADPH + H+ (R01775, EC 1.1.1.3). Catalysed by homoserine dehydrogenase: AU252_18650.
4. L-Homoserine => O-Phospho-L-homoserine. ATP + L-Homoserine <=> ADP + O-Phospho-L-homoserine (R01771, EC 2.7.1.39). Catalysed by homoserine kinase: AU252_18660.
5. O-Phospho-L-homoserine => L-Threonine. O-Phospho-L-homoserine + H2O <=> L-Threonine + Orthophosphate (R01466, EC 4.2.3.1). Catalysed by threonine synthase: AU252_09735, AU252_18655.

Ornithine biosynthesis, glutamate => ornithine (module M00028, complete in this genome)
1. L-Glutamate => N-Acetyl-L-glutamate. Acetyl-CoA + L-Glutamate <=> CoA + N-Acetyl-L-glutamate (R00259, EC 2.3.1.1). Catalysed by amino-acid N-acetyltransferase: AU252_08770; glutamate N-acetyltransferase / amino-acid N-acetyltransferase: AU252_02900; N-acetylglutamate synthase: AU252_20860.
2. N-Acetyl-L-glutamate => N-Acetyl-L-glutamate 5-phosphate. ATP + N-Acetyl-L-glutamate <=> ADP + N-Acetyl-L-glutamate 5-phosphate (R02649, EC 2.7.2.8). Catalysed by acetylglutamate kinase: AU252_02895.
3. N-Acetyl-L-glutamate 5-phosphate => N-Acetyl-L-glutamate 5-semialdehyde. N-Acetyl-L-glutamate 5-semialdehyde + Orthophosphate + NADP+ <=> N-Acetyl-L-glutamate 5-phosphate + NADPH + H+ (R03443, EC 1.2.1.38). Catalysed by N-acetyl-gamma-glutamyl-phosphate reductase: AU252_02905.
4. N-Acetyl-L-glutamate 5-semialdehyde => N-Acetylornithine. N-Acetylornithine + 2-Oxoglutarate <=> N-Acetyl-L-glutamate 5-semialdehyde + L-Glutamate (R02283, EC 2.6.1.11). Catalysed by acetylornithine/N-succinyldiaminopimelate aminotransferase: argD.
5. N-Acetylornithine => L-Ornithine. N-Acetylornithine + L-Glutamate <=> L-Ornithine + N-Acetyl-L-glutamate (R02282, EC 2.3.1.35). Catalysed by glutamate N-acetyltransferase / amino-acid N-acetyltransferase: AU252_02900.

Pentose phosphate pathway, non-oxidative phase, fructose-6P => ribose-5P (module M00007, complete in this genome)
1. D-Fructose 6-phosphate + D-Glyceraldehyde 3-phosphate <=> D-Erythrose 4-phosphate + D-Xylulose 5-phosphate (R01067, EC 2.2.1.1). Catalysed by transketolase: AU252_12910, AU252_21960.
2. D-Erythrose 4-phosphate + D-Fructose 6-phosphate <=> Sedoheptulose 7-phosphate + D-Glyceraldehyde 3-phosphate. Sedoheptulose 7-phosphate + D-Glyceraldehyde 3-phosphate <=> D-Erythrose 4-phosphate + D-Fructose 6-phosphate (R08575, EC 2.2.1.2). Catalysed by transaldolase: AU252_12915, AU252_21965.
3. Sedoheptulose 7-phosphate + D-Glyceraldehyde 3-phosphate <=> D-Ribose 5-phosphate + D-Xylulose 5-phosphate (R01641, EC 2.2.1.1). Catalysed by transketolase: AU252_12910, AU252_21960.
4. D-Xylulose 5-phosphate <=> D-Ribulose 5-phosphate. D-Ribulose 5-phosphate <=> D-Xylulose 5-phosphate (R01529, EC 5.1.3.1). Catalysed by ribulose-phosphate 3-epimerase: AU252_02005, AU252_12920.
5. D-Ribulose 5-phosphate <=> D-Ribose 5-phosphate. D-Ribose 5-phosphate <=> D-Ribulose 5-phosphate (R01056, EC 5.3.1.6). Catalysed by ribose 5-phosphate isomerase B: AU252_12925, AU252_19925, AU252_20965.

Formaldehyde assimilation, ribulose monophosphate pathway (module M00345, complete in this genome)
1. D-Ribulose 5-phosphate + Formaldehyde <=> D-arabino-Hex-3-ulose 6-phosphate (R05338, EC 4.1.2.43). Catalysed by 3-hexulose-6-phosphate synthase: AU252_12865.
2. D-arabino-Hex-3-ulose 6-phosphate <=> D-Fructose 6-phosphate (R05339, EC 5.3.1.27). Catalysed by 6-phospho-3-hexuloisomerase: AU252_12860.
3. D-Fructose 6-phosphate <=> D-Fructose 1,6-bisphosphate. ATP + D-Fructose 6-phosphate <=> ADP + D-Fructose 1,6-bisphosphate (R00756, EC 2.7.1.11). Catalysed by ATP-dependent phosphofructokinase / diphosphate-dependent phosphofructokinase: AU252_12935, AU252_16685.
4. D-Fructose 1,6-bisphosphate <=> D-Glyceraldehyde 3-phosphate. D-Fructose 1,6-bisphosphate <=> Glycerone phosphate + D-Glyceraldehyde 3-phosphate (R01068, EC 4.1.2.13). Catalysed by fructose-bisphosphate aldolase, class II: AU252_07600, AU252_12930.

Serine biosynthesis, glycerate-3P => serine (module M00020, complete in this genome)
1. 3-Phospho-D-glycerate <=> 3-Phosphonooxypyruvate. 3-Phospho-D-glycerate + NAD+ <=> 3-Phosphonooxypyruvate + NADH + H+ (R01513, EC 1.1.1.95). Catalysed by D-3-phosphoglycerate dehydrogenase / 2-oxoglutarate reductase: AU252_16225, AU252_19125.
2. 3-Phosphonooxypyruvate <=> O-Phospho-L-serine. O-Phospho-L-serine + 2-Oxoglutarate <=> 3-Phosphonooxypyruvate + L-Glutamate (R04173, EC 2.6.1.52). Catalysed by phosphoserine aminotransferase: AU252_06200.
3. O-Phospho-L-serine => L-Serine. O-Phospho-L-serine + H2O <=> L-Serine + Orthophosphate (R00582, EC 3.1.3.3). Catalysed by phosphoserine phosphatase: AU252_21825.

Citrate cycle, first carbon oxidation, oxaloacetate => 2-oxoglutarate (module M00010, complete in this genome)
1. Oxaloacetate + Acetyl-CoA => Citrate. Citrate + CoA <=> Acetyl-CoA + H2O + Oxaloacetate (R00351, EC 2.3.3.1, 2.3.3.5). Catalysed by citrate synthase: gltA (AU252_17710); 2-methylcitrate synthase: AU252_02765.
2. Citrate => Isocitrate. Citrate <=> cis-Aconitate + H2O (R01325, EC 4.2.1.3). Catalysed by aconitate hydratase: acnA (AU252_02190). Then: Isocitrate <=> cis-Aconitate + H2O (R01900, EC 4.2.1.3). Catalysed by aconitate hydratase: acnA. Alternatively: Citrate <=> Isocitrate (R01324, EC 4.2.1.3). Catalysed by aconitate hydratase: acnA.
3. Isocitrate => 2-Oxoglutarate. Isocitrate + NADP+ <=> Oxalosuccinate + NADPH + H+ (R01899, EC 1.1.1.42). Catalysed by isocitrate dehydrogenase: AU252_04640. Then: Oxalosuccinate <=> 2-Oxoglutarate + CO2 (R00268, EC 1.1.1.42). Catalysed by isocitrate dehydrogenase: AU252_04640. Alternatively: Isocitrate + NADP+ <=> 2-Oxoglutarate + CO2 + NADPH + H+ (R00267, EC 1.1.1.42). Catalysed by isocitrate dehydrogenase: AU252_04640.

Proline biosynthesis, glutamate => proline (module M00015, complete in this genome)
1. L-Glutamate => L-Glutamyl 5-phosphate. ATP + L-Glutamate <=> ADP + L-Glutamyl 5-phosphate (R00239, EC 2.7.2.11). Catalysed by glutamate 5-kinase: AU252_20040.
2. L-Glutamyl 5-phosphate => L-Glutamate 5-semialdehyde. L-Glutamate 5-semialdehyde + Orthophosphate + NADP+ <=> L-Glutamyl 5-phosphate + NADPH + H+ (R03313, EC 1.2.1.41). Catalysed by glutamate-5-semialdehyde dehydrogenase: AU252_20045.
3. L-Glutamate 5-semialdehyde => (S)-1-Pyrroline-5-carboxylate. L-Glutamate 5-semialdehyde <=> (S)-1-Pyrroline-5-carboxylate + H2O (R03314). Non-enzymatic.
4. (S)-1-Pyrroline-5-carboxylate => L-Proline. L-Proline + NADP+ <=> (S)-1-Pyrroline-5-carboxylate + NADPH + H+ (R01251, EC 1.5.1.2). Catalysed by pyrroline-5-carboxylate reductase: AU252_14565.

Arginine biosynthesis, ornithine => arginine (module M00844, complete in this genome)
1. Carbamoyl phosphate + L-Ornithine => L-Citrulline. Carbamoyl phosphate + L-Ornithine <=> Orthophosphate + L-Citrulline (R01398, EC 2.1.3.3). Catalysed by ornithine carbamoyltransferase: AU252_02885.
2. L-Citrulline + L-Aspartate => N-(L-Arginino)succinate. ATP + L-Citrulline + L-Aspartate <=> AMP + Diphosphate + N-(L-Arginino)succinate (R01954, EC 6.3.4.5). Catalysed by argininosuccinate synthase: AU252_02875.
3. N-(L-Arginino)succinate => L-Arginine + Fumarate. N-(L-Arginino)succinate <=> Fumarate + L-Arginine (R01086, EC 4.3.2.1). Catalysed by argininosuccinate lyase: AU252_02870, AU252_13350.

Cysteine biosynthesis, serine => cysteine (module M00021, complete in this genome)
1. L-Serine => O-Acetyl-L-serine. L-Serine + Acetyl-CoA <=> O-Acetyl-L-serine + CoA (R00586, EC 2.3.1.30). Catalysed by serine O-acetyltransferase: AU252_19560.
2. O-Acetyl-L-serine + Hydrogen sulfide => L-Cysteine. O-Acetyl-L-serine + Hydrogen sulfide <=> L-Cysteine + Acetate (R00897, EC 2.5.1.47). Catalysed by cysteine synthase: AU252_18575, AU252_19565.

Methionine biosynthesis, aspartate => homoserine => methionine (module M00017, partly present)
1. L-Aspartate => 4-Phospho-L-aspartate. Reaction R00480 (AU252_07410), as in step 1 of module M00016.
2. 4-Phospho-L-aspartate => L-Aspartate 4-semialdehyde. Reaction R02291 (AU252_16600), as in step 2 of module M00016.
3. L-Aspartate 4-semialdehyde => L-Homoserine. Reaction R01773 (AU252_18650), as in step 3 of module M00018. Alternatively: Reaction R01775 (AU252_18650), as in step 3 of module M00018.
4. L-Homoserine => O-Succinyl-L-homoserine. Succinyl-CoA + L-Homoserine <=> CoA + O-Succinyl-L-homoserine (R01777, EC 2.3.1.46). Catalysed by homoserine O-acetyltransferase/O-succinyltransferase: AU252_03655.
5. O-Succinyl-L-homoserine => L-Cystathionine. O-Succinyl-L-homoserine + L-Cysteine <=> L-Cystathionine + Succinate (R03260, EC 2.5.1.48). Catalysed by cystathionine gamma-synthase: AU252_06615, AU252_16405.
6. From the product of step 3: L-Homoserine => O-Phospho-L-homoserine. Reaction R01771 (AU252_18660), as in step 4 of module M00018.
7. O-Phospho-L-homoserine => L-Cystathionine. Reaction R13363. No gene is listed for this step.
8. L-Cystathionine => L-Homocysteine. Reaction R01286. No gene is listed for this step.
9. L-Homocysteine => L-Methionine. 5-Methyltetrahydropteroyltri-L-glutamate + L-Homocysteine <=> Tetrahydropteroyltri-L-glutamate + L-Methionine (R04405, EC 2.1.1.14). Catalysed by 5-methyltetrahydropteroyltriglutamate--homocysteine methyltransferase: AU252_20200.

Phenylalanine biosynthesis, chorismate => phenylpyruvate => phenylalanine (module M00024, partly present)
1. Chorismate <=> Prephenate (R01715, EC 5.4.99.5). Catalysed by chorismate mutase: AU252_18155.
2. Prephenate => Phenylpyruvate. Prephenate <=> Phenylpyruvate + H2O + CO2 (R01373, EC 4.2.1.51). Catalysed by prephenate dehydratase: AU252_09030, AU252_11905.
3. Phenylpyruvate => L-Phenylalanine. L-Phenylalanine + 2-Oxoglutarate <=> Phenylpyruvate + L-Glutamate (R00694, EC 2.6.1.1, 2.6.1.9). Catalysed by aspartate aminotransferase: AU252_03265, AU252_16745; histidinol-phosphate aminotransferase: AU252_03045, AU252_05230, AU252_10875; aspartate aminotransferase: AU252_20480.

Tyrosine biosynthesis, chorismate => HPP => tyrosine (module M00025, partly present)
1. Chorismate => Prephenate. Reaction R01715 (AU252_18155), as in step 1 of module M00024.
2. Prephenate => 3-(4-Hydroxyphenyl)pyruvate. Prephenate + NAD+ <=> 3-(4-Hydroxyphenyl)pyruvate + CO2 + NADH + H+ (R01728, EC 1.3.1.12). Catalysed by prephenate dehydrogenase: AU252_02695.
3. 3-(4-Hydroxyphenyl)pyruvate => L-Tyrosine. L-Tyrosine + 2-Oxoglutarate <=> 3-(4-Hydroxyphenyl)pyruvate + L-Glutamate (R00734, EC 2.6.1.1, 2.6.1.9). Catalysed by aspartate aminotransferase: AU252_03265, AU252_16745; histidinol-phosphate aminotransferase: AU252_03045, AU252_05230, AU252_10875; aspartate aminotransferase: AU252_20480.

Isoleucine biosynthesis, pyruvate => 2-oxobutanoate (module M00535, partly present)
1. Pyruvate => (R)-2-Methylmalate. Reaction R07399. No gene is listed for this step.
2. (R)-2-Methylmalate => 2-Methylmaleate. (R)-2-Methylmalate <=> 2-Methylmaleate + H2O (R03896, EC 4.2.1.35). Catalysed by 3-isopropylmalate/(R)-2-methylmalate dehydratase large subunit: AU252_19225; 3-isopropylmalate/(R)-2-methylmalate dehydratase small subunit: AU252_19230.
3. 2-Methylmaleate => D-erythro-3-Methylmalate. 2-Methylmaleate + H2O <=> D-erythro-3-Methylmalate (R03898, EC 4.2.1.35). Catalysed by 3-isopropylmalate/(R)-2-methylmalate dehydratase large subunit: AU252_19225; 3-isopropylmalate/(R)-2-methylmalate dehydratase small subunit: AU252_19230.
4. D-erythro-3-Methylmalate => 2-Oxobutanoate. 2-Oxobutanoate + CO2 + NADH + H+ <=> D-erythro-3-Methylmalate + NAD+ (R00994, EC 1.1.1.85). Catalysed by 3-isopropylmalate dehydrogenase: AU252_19155.

Further reactions
  L-Threonine => 2-Oxobutanoate. L-Threonine <=> 2-Oxobutanoate + Ammonia (R00996, EC 4.3.1.19). Catalysed by threonine dehydratase: AU252_04295, AU252_13625.
  L-Methionine => S-Adenosyl-L-methionine. Orthophosphate + Diphosphate + S-Adenosyl-L-methionine <=> ATP + L-Methionine + H2O (R00177, EC 2.5.1.6). Catalysed by S-adenosylmethionine synthetase: AU252_21050.
  Chorismate => Anthranilate. Chorismate + Ammonia <=> Anthranilate + Pyruvate + H2O (R00985, EC 4.1.3.27). Catalysed by anthranilate synthase component I: AU252_01950.
  Chorismate => Anthranilate. Chorismate + L-Glutamine <=> Anthranilate + Pyruvate + L-Glutamate (R00986, EC 4.1.3.27). Catalysed by anthranilate synthase component I: AU252_01950.
  Anthranilate => N-(5-Phospho-D-ribosyl)anthranilate. N-(5-Phospho-D-ribosyl)anthranilate + Diphosphate <=> Anthranilate + 5-Phospho-alpha-D-ribose 1-diphosphate (R01073, EC 2.4.2.18). Catalysed by anthranilate phosphoribosyltransferase: AU252_21420.
  N-(5-Phospho-D-ribosyl)anthranilate <=> 1-(2-Carboxyphenylamino)-1-deoxy-D-ribulose 5-phosphate (R03509, EC 5.3.1.24). Catalysed by phosphoribosylanthranilate isomerase: AU252_12125; phosphoribosyl isomerase A: AU252_03030.
  1-(2-Carboxyphenylamino)-1-deoxy-D-ribulose 5-phosphate => Indoleglycerol phosphate. 1-(2-Carboxyphenylamino)-1-deoxy-D-ribulose 5-phosphate <=> Indoleglycerol phosphate + CO2 + H2O (R03508, EC 4.1.1.48). Catalysed by indole-3-glycerol phosphate synthase: AU252_01935.
  Indoleglycerol phosphate => L-Tryptophan. L-Serine + Indoleglycerol phosphate <=> L-Tryptophan + D-Glyceraldehyde 3-phosphate + H2O (R02722, EC 4.2.1.20). Catalysed by tryptophan synthase alpha chain: AU252_01925.
  L-Arginine => L-Ornithine + Urea. L-Arginine + H2O <=> L-Ornithine + Urea (R00551, EC 3.5.3.1). Catalysed by arginase: AU252_14065.
  L-Arogenate => L-Phenylalanine. L-Arogenate <=> L-Phenylalanine + H2O + CO2 (R00691, EC 4.2.1.51). Catalysed by prephenate dehydratase: AU252_09030, AU252_11905.
  L-Serine + L-Homocysteine => L-Cystathionine. L-Serine + L-Homocysteine <=> L-Cystathionine + H2O (R01290, EC 4.2.1.22). Catalysed by cystathionine beta-synthase: AU252_16400.
  D-Ribose 5-phosphate => 5-Phospho-alpha-D-ribose 1-diphosphate. ATP + D-Ribose 5-phosphate <=> AMP + 5-Phospho-alpha-D-ribose 1-diphosphate (R01049, EC 2.7.6.1). Catalysed by ribose-phosphate pyrophosphokinase: AU252_04035.
  Pyruvate => Oxaloacetate. ATP + Pyruvate + HCO3- <=> ADP + Orthophosphate + Oxaloacetate (R00344, EC 6.4.1.1). Catalysed by pyruvate carboxylase: AU252_02630.
  3-Methyl-2-oxobutanoic acid => alpha-Isopropylmalate. alpha-Isopropylmalate + CoA <=> Acetyl-CoA + 3-Methyl-2-oxobutanoic acid + H2O (R01213, EC 2.3.3.13). Catalysed by 2-isopropylmalate synthase: AU252_21335.
  alpha-Isopropylmalate => (2R,3S)-3-Isopropylmalate. (2R,3S)-3-Isopropylmalate <=> alpha-Isopropylmalate (R10170, EC 4.2.1.33). Catalysed by 3-isopropylmalate/(R)-2-methylmalate dehydratase large subunit: AU252_19225; 3-isopropylmalate/(R)-2-methylmalate dehydratase small subunit: AU252_19230.
  (2R,3S)-3-Isopropylmalate => 4-Methyl-2-oxopentanoate. (2R,3S)-3-Isopropylmalate + NAD+ <=> 4-Methyl-2-oxopentanoate + CO2 + NADH + H+ (R10052, EC 1.1.1.85). Catalysed by 3-isopropylmalate dehydrogenase: AU252_19155.
  L-Aspartate <=> Oxaloacetate. L-Aspartate + 2-Oxoglutarate <=> Oxaloacetate + L-Glutamate (R00355, EC 2.6.1.1). Catalysed by aspartate aminotransferase: AU252_03265, AU252_16745; aspartate aminotransferase: AU252_20480.
  L-Glutamate => L-Glutamine. ATP + L-Glutamate + Ammonia <=> ADP + Orthophosphate + L-Glutamine (R00253, EC 6.3.1.2). Catalysed by glutamine synthetase: AU252_02395, AU252_02415, AU252_13155, AU252_13215.
  L-Glutamine => L-Glutamate. 2 L-Glutamate + NADP+ <=> L-Glutamine + 2-Oxoglutarate + NADPH + H+ (R00114, EC 1.4.1.13). Catalysed by glutamate synthase (NADPH) large chain: AU252_01915; glutamate synthase (NADPH) small chain: gltD (AU252_01910).
  L-Threonine <=> Glycine. L-Threonine <=> Glycine + Acetaldehyde (R00751, EC 4.1.2.48). Catalysed by threonine aldolase: AU252_02110.
  Glycine <=> L-Serine. 5,10-Methylenetetrahydrofolate + Glycine + H2O <=> Tetrahydrofolate + L-Serine (R00945, EC 2.1.2.1). Catalysed by glycine hydroxymethyltransferase: AU252_04525, AU252_09420, AU252_15240.
  L-Serine => Pyruvate. L-Serine <=> Pyruvate + Ammonia (R00220, EC 4.3.1.17, 4.3.1.19). Catalysed by L-serine dehydratase: AU252_09395, AU252_15245; threonine dehydratase: AU252_04295, AU252_13625.
  2-Oxoglutarate <=> L-Glutamate. L-Alanine + 2-Oxoglutarate <=> Pyruvate + L-Glutamate (R00258, EC 2.6.1.2). Catalysed by alanine-synthesizing transaminase: AU252_17580.
  (S)-1-Pyrroline-5-carboxylate => L-Proline. L-Proline + NAD+ <=> (S)-1-Pyrroline-5-carboxylate + NADH + H+ (R01248, EC 1.5.1.2). Catalysed by pyrroline-5-carboxylate reductase: AU252_14565.
  O-Phospho-L-serine => L-Cysteine. O-Phospho-L-serine + Hydrogen sulfide <=> L-Cysteine + Orthophosphate (R07274, EC 2.5.1.47). Catalysed by cysteine synthase: AU252_18575, AU252_19565.
  L-Histidinol => L-Histidine. L-Histidinol + 2 NAD+ + H2O <=> L-Histidine + 2 NADH + 2 H+ (R01158, EC 1.1.1.23). Catalysed by histidinol dehydrogenase: AU252_02440.
  L-Leucine <=> 4-Methyl-2-oxopentanoate. L-Leucine + 2-Oxoglutarate <=> 4-Methyl-2-oxopentanoate + L-Glutamate (R01090, EC 2.6.1.42). Catalysed by branched-chain amino acid aminotransferase: AU252_19160.

Modules complete in this genome
  Valine/isoleucine biosynthesis, pyruvate => valine / 2-oxobutanoate => isoleucine (M00019)
  Serine biosynthesis, glycerate-3P => serine (M00020)
  Cysteine biosynthesis, serine => cysteine (M00021)
  Shikimate pathway, phosphoenolpyruvate + erythrose-4P => chorismate (M00022)
  Histidine biosynthesis, PRPP => histidine (M00026)
  Ornithine biosynthesis, glutamate => ornithine (M00028)
  Formaldehyde assimilation, ribulose monophosphate pathway (M00345)
  Citrate cycle, first carbon oxidation, oxaloacetate => 2-oxoglutarate (M00010)
  Glycolysis, core module involving three-carbon compounds (M00002)
  PRPP biosynthesis, ribose-5P => PRPP (M00005)
  Pentose phosphate pathway, non-oxidative phase, fructose-6P => ribose-5P (M00007)
  Proline biosynthesis, glutamate => proline (M00015)
  Lysine biosynthesis, succinyl-DAP pathway, aspartate => lysine (M00016)
  Threonine biosynthesis, aspartate => homoserine => threonine (M00018)
  Isoleucine biosynthesis, threonine => 2-oxobutanoate => isoleucine (M00570)
  Leucine biosynthesis, 2-oxoisovalerate => 2-oxoisocaproate (M00432)
  Arginine biosynthesis, ornithine => arginine (M00844)
